SRR9275361.asm1 (Gibbons-Lab/2021_microbiome_course_data): Fatty Acid Degradation
Organism: an organism or community that the file does not name
4 reactions and 7 genes.
The model file names no subsystems; reactions are grouped by the subsystem or pathway that their identifiers have in BiGG, VMH, KEGG or MetaCyc, so a group may be only a fragment of its pathway.

- NAD+ + Octanoyl-CoA (n-C8:0CoA) <-> H+ + NADH + Trans-Oct-2-enoyl-CoA in the cytosol. Acyl-CoA dehydrogenase (octanoyl-CoA) (EC 1.3.99.3), no gene assigned.
- ATP + CoA + Tetradecanoate (n-C14:0) -> AMP + Diphosphate + Tetradecanoyl-CoA (n-C14:0CoA) in the cytosol. Fatty acid  CoA ligase  tetradecanoate, encoded by k141_21_7 or k141_26_12 or k141_42_20 or k141_60_61 or k141_75_82.
- (S)-3-Hydroxybutanoyl-CoA <-> (R)-3-Hydroxybutyryl-CoA in the cytosol. 3 hydroxyacyl CoA dehydratase  3 hydroxybutanoyl CoA, encoded by k141_19_15.
- (R)-3-Hydroxybutyryl-CoA + H2O -> (R)-3-Hydroxybutanoate + CoA + H+ in the cytosol. R hydroxy acyl CoA thioesterase  C40, encoded by k141_87_40.

Genes: k141_21_7, k141_26_12, k141_42_20, k141_60_61, k141_75_82, k141_19_15, k141_87_40